A KEGG organism pathway
Organism: Chlamydia trachomatis D/SotonD5 (Prokaryotes > Bacteria > Chlamydiota > Chlamydia)
Projected from a reference pathway through KEGG orthologs, so not all of it need apply to this organism.

Reaction sequence 1
Step 1: ADP => dADP. dADP + Thioredoxin disulfide + H2O <=> Thioredoxin + ADP (R02017, EC 1.17.4.1). Catalysed by ribonucleoside-diphosphate reductase alpha chain: SOTOND5_00883; ribonucleoside-diphosphate reductase beta chain: SOTOND5_00884.
Step 2: dADP <=> dATP. ATP + dADP <=> ADP + dATP (R01137, EC 2.7.4.6). Catalysed by nucleoside-diphosphate kinase: SOTOND5_00531.
Step 3: New starting compound: GDP => dGDP. dGDP + Thioredoxin disulfide + H2O <=> GDP + Thioredoxin (R02019, EC 1.17.4.1). Catalysed by ribonucleoside-diphosphate reductase alpha chain: SOTOND5_00883; ribonucleoside-diphosphate reductase beta chain: SOTOND5_00884.
Step 4: dGDP <=> dGTP. ATP + dGDP <=> ADP + dGTP (R01857, EC 2.7.4.6). Catalysed by nucleoside-diphosphate kinase: SOTOND5_00531.
Step 5: New starting compound: CDP => dCDP. dCDP + Thioredoxin disulfide + H2O <=> Thioredoxin + CDP (R02024, EC 1.17.4.1). Catalysed by ribonucleoside-diphosphate reductase alpha chain: SOTOND5_00883; ribonucleoside-diphosphate reductase beta chain: SOTOND5_00884.
Step 6: dCDP <=> dCTP. ATP + dCDP <=> ADP + dCTP (R02326, EC 2.7.4.6). Catalysed by nucleoside-diphosphate kinase: SOTOND5_00531.
Step 7: New starting compound: UDP <=> dUDP. dUDP + Thioredoxin disulfide + H2O <=> Thioredoxin + UDP (R02018, EC 1.17.4.1). Catalysed by ribonucleoside-diphosphate reductase alpha chain: SOTOND5_00883; ribonucleoside-diphosphate reductase beta chain: SOTOND5_00884.
Step 8: dUDP <=> dUTP. ATP + dUDP <=> ADP + dUTP (R02331, EC 2.7.4.6). Catalysed by nucleoside-diphosphate kinase: SOTOND5_00531.

Reaction sequence 2
Step 1: UMP <=> UDP. ATP + UMP <=> ADP + UDP (R00158, EC 2.7.4.22). Catalysed by uridylate kinase: SOTOND5_00721.
Step 2: UDP <=> UTP. ATP + UDP <=> ADP + UTP (R00156, EC 2.7.4.6). Catalysed by nucleoside-diphosphate kinase: SOTOND5_00531.
Step 3: UTP => CTP. ATP + UTP + Ammonia <=> ADP + Orthophosphate + CTP (R00571, EC 6.3.4.2). Catalysed by CTP synthase: SOTOND5_00188. Alternatively: ATP + UTP + L-Glutamine + H2O <=> ADP + Orthophosphate + CTP + L-Glutamate (R00573, EC 6.3.4.2). Catalysed by CTP synthase: SOTOND5_00188.
Step 4: CTP <=> CDP. ATP + CDP <=> ADP + CTP (R00570, EC 2.7.4.6). Catalysed by nucleoside-diphosphate kinase: SOTOND5_00531.

Reaction sequence 3 (genes listed for only part of it)
Step 1: UDP <=> dUDP. Reaction R02018 (SOTOND5_00883, SOTOND5_00884), as in step 7 of reaction sequence 1.
Step 2: dUDP <=> dUTP. Reaction R02331 (SOTOND5_00531), as in step 8 of reaction sequence 1.
Step 3: dUTP => dUMP. dUTP + H2O <=> dUMP + Diphosphate (R02100, EC 3.6.1.23). Catalysed by dUTP diphosphatase: SOTOND5_00301.
Step 4: dUMP => dTMP. Reaction R02101 or R06613. No gene is listed for this step.
Step 5: dTMP => dTDP. ATP + dTMP <=> ADP + dTDP (R02094, EC 2.7.4.9). Catalysed by dTMP kinase: SOTOND5_00193.
Step 6: dTDP <=> dTTP. ATP + dTDP <=> ADP + dTTP (R02093, EC 2.7.4.6). Catalysed by nucleoside-diphosphate kinase: SOTOND5_00531.

Reaction sequence 4 (genes listed for only part of it)
Step 1: AMP => IMP. Reaction R00181. No gene is listed for this step.
Step 2: IMP => Inosine. IMP + H2O <=> Inosine + Orthophosphate (R01126, EC 3.1.3.5). Catalysed by 5'/3'-nucleotidase: SOTOND5_00225.
Step 3: From the substrate of step 1: AMP => Adenosine. AMP + H2O <=> Adenosine + Orthophosphate (R00183, EC 3.1.3.5). Catalysed by 5'/3'-nucleotidase: SOTOND5_00225.
Step 4: Adenosine => Inosine. Adenosine + H2O <=> Inosine + Ammonia (R01560, EC 3.5.4.4). Catalysed by purine-nucleoside/S-methyl-5'-thioadenosine phosphorylase / adenosine deaminase: SOTOND5_00058.
Step 5: Inosine <=> Hypoxanthine. Inosine + Orthophosphate <=> Hypoxanthine + alpha-D-Ribose 1-phosphate (R01863, EC 2.4.2.1). Catalysed by purine-nucleoside/S-methyl-5'-thioadenosine phosphorylase / adenosine deaminase: SOTOND5_00058.
Step 6: Hypoxanthine => Xanthine. Reaction R01768 or R01769. No gene is listed for this step.
Step 7: Xanthine => Urate. Reaction R02103 or R02107. No gene is listed for this step.

Reaction sequence 5 (genes listed for only part of it)
Step 1: IMP => N6-(1,2-Dicarboxyethyl)-AMP. Reaction R01135. No gene is listed for this step.
Step 2: N6-(1,2-Dicarboxyethyl)-AMP => AMP. Reaction R01083. No gene is listed for this step.
Step 3: AMP <=> ADP. ATP + AMP <=> 2 ADP (R00127, EC 2.7.4.3). Catalysed by adenylate kinase: SOTOND5_00130.
Step 4: ADP <=> ATP. ATP + NDP <=> ADP + Nucleoside triphosphate (R00331, EC 2.7.4.6). Catalysed by nucleoside-diphosphate kinase: SOTOND5_00531.

Reaction sequence 6 (genes listed for only part of it)
Step 1: IMP => Xanthosine 5'-phosphate. Reaction R01130. No gene is listed for this step.
Step 2: Xanthosine 5'-phosphate => GMP. Reaction R01230 or R01231. No gene is listed for this step.
Step 3: GMP <=> GDP. ATP + GMP <=> ADP + GDP (R00332, EC 2.7.4.8). Catalysed by guanylate kinase: SOTOND5_00032.
Step 4: GDP <=> GTP. ATP + GDP <=> ADP + GTP (R00330, EC 2.7.4.6). Catalysed by nucleoside-diphosphate kinase: SOTOND5_00531.

Reaction sequence 7 (genes listed for only part of it)
Step 1: GMP => Guanosine. GMP + H2O <=> Guanosine + Orthophosphate (R01227, EC 3.1.3.5). Catalysed by 5'/3'-nucleotidase: SOTOND5_00225.
Step 2: Guanosine <=> Guanine. Guanosine + Orthophosphate <=> Guanine + alpha-D-Ribose 1-phosphate (R02147, EC 2.4.2.1). Catalysed by purine-nucleoside/S-methyl-5'-thioadenosine phosphorylase / adenosine deaminase: SOTOND5_00058.
Step 3: Guanine => Xanthine. Reaction R01676. No gene is listed for this step.
Step 4: Xanthine => Urate. Reaction R02103 or R02107. No gene is listed for this step.

Further reactions
  AMP => Adenine. AMP + H2O <=> Adenine + D-Ribose 5-phosphate (R00182, EC 3.2.2.4). Catalysed by AMP nucleosidase: SOTOND5_00803.
  dGMP => Deoxyguanosine. dGMP + H2O <=> Deoxyguanosine + Orthophosphate (R01968, EC 3.1.3.5). Catalysed by 5'/3'-nucleotidase: SOTOND5_00225.
  dGMP <=> dGDP. ATP + dGMP <=> ADP + dGDP (R02090, EC 2.7.4.8). Catalysed by guanylate kinase: SOTOND5_00032.
  UMP => Uridine. UMP + H2O <=> Uridine + Orthophosphate (R00963, EC 3.1.3.5). Catalysed by 5'/3'-nucleotidase: SOTOND5_00225.
  CMP => Cytidine. CMP + H2O <=> Cytidine + Orthophosphate (R00511, EC 3.1.3.5). Catalysed by 5'/3'-nucleotidase: SOTOND5_00225.
  CMP <=> CDP. ATP + CMP <=> ADP + CDP (R00512, EC 2.7.4.25). Catalysed by CMP/dCMP kinase: SOTOND5_00477.
  dUMP => dUDP. ATP + dUMP <=> ADP + dUDP (R02098, EC 2.7.4.9). Catalysed by dTMP kinase: SOTOND5_00193.
  dUMP => Deoxyuridine. dUMP + H2O <=> Deoxyuridine + Orthophosphate (R02102, EC 3.1.3.5). Catalysed by 5'/3'-nucleotidase: SOTOND5_00225.
  dCMP => Deoxycytidine. dCMP + H2O <=> Deoxycytidine + Orthophosphate (R01664, EC 3.1.3.5). Catalysed by 5'/3'-nucleotidase: SOTOND5_00225.
  dCMP <=> dCDP. ATP + dCMP <=> ADP + dCDP (R01665, EC 2.7.4.25). Catalysed by CMP/dCMP kinase: SOTOND5_00477.
  dCTP => dUTP. dCTP + H2O <=> dUTP + Ammonia (R02325, EC 3.5.4.13). Catalysed by dCTP deaminase: SOTOND5_00041.
  dTMP => Thymidine. dTMP + H2O <=> Thymidine + Orthophosphate (R01569, EC 3.1.3.5). Catalysed by 5'/3'-nucleotidase: SOTOND5_00225.
  dTTP => dTMP. dTTP + H2O <=> dTMP + Diphosphate (R11323, EC 3.6.1.-). Catalysed by nucleoside triphosphate pyrophosphatase: SOTOND5_00365.
  Adenosine <=> Adenine. Adenosine + Orthophosphate <=> Adenine + alpha-D-Ribose 1-phosphate (R01561, EC 2.4.2.1). Catalysed by purine-nucleoside/S-methyl-5'-thioadenosine phosphorylase / adenosine deaminase: SOTOND5_00058.
  Xanthosine 5'-phosphate => Xanthosine. Xanthosine 5'-phosphate + H2O <=> Xanthosine + Orthophosphate (R02719, EC 3.1.3.5). Catalysed by 5'/3'-nucleotidase: SOTOND5_00225.
  UTP => UMP. UTP + H2O <=> UMP + Diphosphate (R00662, EC 3.6.1.-). Catalysed by nucleoside triphosphate pyrophosphatase: SOTOND5_00365.
  CTP => CMP. CTP + H2O <=> CMP + Diphosphate (R00515, EC 3.6.1.-). Catalysed by nucleoside triphosphate pyrophosphatase: SOTOND5_00365.
  XTP => Xanthosine 5'-phosphate. XTP + H2O <=> Xanthosine 5'-phosphate + Diphosphate (R02720, EC 3.6.1.66). Catalysed by XTP/dITP diphosphohydrolase: SOTOND5_00641.
  dIDP <=> dITP. ATP + dIDP <=> ADP + dITP (R03530, EC 2.7.4.6). Catalysed by nucleoside-diphosphate kinase: SOTOND5_00531.
  dITP => 2'-Deoxyinosine 5'-phosphate. dITP + H2O <=> 2'-Deoxyinosine 5'-phosphate + Diphosphate (R03531, EC 3.6.1.66). Catalysed by XTP/dITP diphosphohydrolase: SOTOND5_00641.
  2'-Deoxyinosine 5'-phosphate => Deoxyinosine. 2'-Deoxyinosine 5'-phosphate + H2O <=> Deoxyinosine + Orthophosphate (R12958, EC 3.1.3.5). Catalysed by 5'/3'-nucleotidase: SOTOND5_00225.
  IDP <=> ITP. ATP + IDP <=> ADP + ITP (R00722, EC 2.7.4.6). Catalysed by nucleoside-diphosphate kinase: SOTOND5_00531.
  dAMP <=> dADP. ATP + dAMP <=> ADP + dADP (R01547, EC 2.7.4.3). Catalysed by adenylate kinase: SOTOND5_00130.
  dAMP => Deoxyadenosine. dAMP + H2O <=> Deoxyadenosine + Orthophosphate (R02088, EC 3.1.3.5). Catalysed by 5'/3'-nucleotidase: SOTOND5_00225.

This pathway is Nucleotide metabolism - Chlamydia trachomatis D/SotonD5.
KEGG pathway ctro01232
Class: Pathway map

Modules complete in this genome
  Pyrimidine ribonucleotide biosynthesis, UMP => UDP/UTP,CDP/CTP (M00052)
  Deoxyribonucleotide biosynthesis, ADP/GDP/CDP/UDP => dATP/dGTP/dCTP/dUTP (M00053)
